Tyrosine metabolism in Paenibacillus beijingensis
Subsystem of KBase model GCF_000961095.1, a genome-scale metabolic model of Paenibacillus beijingensis. It holds 3 reactions and 7 genes.
The model file names no subsystems; reactions are grouped by the subsystem or pathway that their identifiers have in BiGG, VMH, KEGG or MetaCyc, so a group may be only a fragment of its pathway.

1. 3-Hydroxyphenylacetate,NADH:oxygen oxidoreductase (3-hydroxylating) (rxn02363_c0), EC 1.14.13.3, 1.14.14.9
   NADH + O2 + H+ + 3-Hydroxyphenylacetate => H2O + NAD + Homoprotocatechuate  (cytosol)
   Genes: VN24_RS09465 and VN24_RS23030 and VN24_RS08080 and VN24_RS09470
   KEGG R03299

2. Tyramine:oxygen oxidoreductase(deaminating)(flavin-containing) (rxn01715_c0), EC 1.4.3.21, 1.4.3.4, 1.4.3.6
   H2O + O2 + Tyramine => NH3 + H2O2 + 4-Hydroxyphenylacetaldehyde  (cytosol)
   Genes: VN24_RS08220 and VN24_RS01135 and VN24_RS13940
   KEGG R02382

3. 4-hydroxyphenylacetate,NADH:oxygen oxidoreductase (3-hydroxylating) (rxn01945_c0), EC 1.14.13.3, 1.14.14.9
   NADH + O2 + H+ + 4-Hydroxyphenylacetate => H2O + NAD + Homoprotocatechuate  (cytosol)
   Genes: VN24_RS09470 and VN24_RS23030 and VN24_RS08080 and VN24_RS09465
   KEGG R02698